One subsystem of blankName (saracardoso/Metabolic_Models), a genome-scale metabolic model of Homo sapiens: 62 reactions and 22 genes.

1. MAR00709, EC 3.1.2.2, 3.1.2.22
   H2O + palmitoyl-CoA → CoA + H+ + palmitate  (peroxisome)
   Genes: ACOT7 or ACOT2 or PPT1 or BAAT or ACOT4 or ACOT1 or ACOT6 or PPT2 or EGFL8
   Evidence: PMID 10092594, 6151837 Closed in the default model.

2. MAR02172, EC 3.1.2.14, 3.1.2.21
   dodecanoyl-[ACP] + H2O → [ACP] + H+ + lauric acid  (cytosol)
   Genes: OLAH or FASN

3. MAR02150, EC 2.3.1.85
   [ACP] + acetyl-CoA → acetyl-[ACP] + CoA  (cytosol)
   Genes: FASN
   Evidence: PMID 11750882, 4452359, 6137188, 7567999, 7834997, 8962082

4. MAR02151, EC 2.3.1.85, 2.3.1.39
   [ACP] + malonyl-CoA → CoA + malonyl-[ACP]  (cytosol)
   Genes: MCAT or FASN
   Evidence: PMID 11750882, 12882974, 4452359, 6137188, 7567999, 7834997, 8962082

5. 3-Oxoacyl-Acp Synthase, Mitochondrial Polyunsaturated Fatty Acid Biosynthesis, EC 2.3.1.85
   H+ + hexadecanoyl-[ACP] + malonyl-[ACP] → [ACP] + CO2 + 3-Oxostearoyl-ACP  (cytosol)
   Genes: OXSM
   Evidence: PMID 11750882, 4452359, 6137188, 7567999, 7834997, 8962082

6. Fatty Acid Synthase Polyunsaturated Fatty Acid Biosynthesis, EC 2.3.1.85
   H+ + NADPH + 3-Oxostearoyl-ACP → NADP+ + 3-Hydroxystearoyl-ACP  (cytosol)
   Genes: FASN
   Evidence: PMID 11750882, 4452359, 6137188, 7567999, 7834997, 8962082

7. Fatty Acid Synthase Polyunsaturated Fatty Acid Biosynthesis, EC 2.3.1.85
   3-Hydroxystearoyl-ACP → H2O + (2E)-Octadecenoyl-ACP  (cytosol)
   Genes: FASN
   Evidence: PMID 7567999

8. Fatty Acid Synthase Polyunsaturated Fatty Acid Biosynthesis, EC 2.3.1.85
   H+ + NADPH + (2E)-Octadecenoyl-ACP → NADP+ + Stearoyl-ACP  (cytosol)
   Genes: FASN
   Evidence: PMID 7567999

9. Oleoyl-Acp Hydrolase, EC 2.3.1.85
   H2O + Stearoyl-ACP → [ACP] + H+ + stearate  (cytosol)
   Genes: OLAH
   Evidence: PMID 7567999

10. MAR02177, EC 3.1.2.14, 2.3.1.85
   H2O + tetradecanoyl-[ACP] → [ACP] + H+ + myristic acid  (cytosol)
   Genes: OLAH or FASN

11. MAR02182, EC 3.1.2.14, 2.3.1.85
   H2O + hexadecanoyl-[ACP] → [ACP] + H+ + palmitate  (cytosol)
   Genes: OLAH or FASN
   Evidence: PMID 7567999

12. Fas180, EC 2.7.1.91
   3 H+ + malonyl-CoA + 2 NADPH + palmitate → CO2 + CoA + H2O + 2 NADP+ + stearate  (cytosol)
   Evidence: PMID 22041191 Closed in the default model.

13. MAR02248, EC 3.1.2.14, 2.3.1.85
   H2O + tridecanoyl-[ACP] → [ACP] + H+ + tridecylic acid  (cytosol)
   Genes: OLAH or FASN

14. MAR02253, EC 3.1.2.14, 2.3.1.85
   H2O + pentadecanoyl-[ACP] → [ACP] + H+ + pentadecylic acid  (cytosol)
   Genes: OLAH or FASN

15. MAR02258, EC 3.1.2.14, 2.3.1.85
   H2O + heptadecanoyl-[ACP] → [ACP] + H+ + margaric acid  (cytosol)
   Genes: OLAH or FASN

16. Fatty Acyl Coenzyme A Desaturase (N-C18:2CoA -> N-C18:3CoA), EC 1.14.19.1
   H+ + linolenoyl-CoA + NADH + O2 → (6Z,9Z,12Z,15Z)-octadecatetraenoyl-CoA + 2 H2O + NAD+  (cytosol)
   Genes: FADS2

17. Fatty-Acyl Coenzyme A Elongation (N-C20:4CoA), EC 2.3.1.86
   (6Z,9Z,12Z,15Z)-octadecatetraenoyl-CoA + 5 H+ + malonyl-CoA + 4 NADPH + O2 → (8Z,11Z,14Z,17Z)-eicosatetraenoyl-CoA + CO2 + CoA + 3 H2O + 4 NADP+  (cytosol)
   Genes: ELOVL5 or ELOVL4 or ELOVL6 or ELOVL2
   Evidence: PMID 11138005, 15189125 Closed in the default model.

18. Fatty Acyl Coenzyme A Desaturase (N-C20:4CoA -> N-C20:5CoA), EC 1.14.19.1
   (8Z,11Z,14Z,17Z)-eicosatetraenoyl-CoA + H+ + NADH + O2 → (5Z,8Z,11Z,14Z,17Z)-eicosapentaenoyl-CoA + 2 H2O + NAD+  (cytosol)
   Genes: FADS1

19. Fatty-Acyl Coenzyme A Elongation (N-C20:5CoA), EC 2.3.1.86
   (5Z,8Z,11Z,14Z,17Z)-eicosapentaenoyl-CoA + 5 H+ + malonyl-CoA + 4 NADPH + O2 → (7Z,10Z,13Z,16Z,19Z)-docosapentaenoyl-CoA + CO2 + CoA + 3 H2O + 4 NADP+  (cytosol)
   Genes: ELOVL5 or ELOVL4 or ELOVL6 or ELOVL2
   Evidence: PMID 11138005, 15189125 Closed in the default model.

20. Fatty Acyl Coenzyme A Desaturase (N-C18:2CoA -> N-C18:3CoA), EC 1.14.99.25
   H+ + linoleoyl-CoA + NADH + O2 → gamma-linolenoyl-CoA + 2 H2O + NAD+  (cytosol)
   Genes: FADS2 or FADS1

21. Fatty-Acyl Coenzyme A Elongation (N-C18:3CoA), EC 2.3.1.86
   gamma-linolenoyl-CoA + 5 H+ + malonyl-CoA + 4 NADPH + O2 → CO2 + CoA + dihomo-gamma-linolenoyl-CoA + 3 H2O + 4 NADP+  (cytosol)
   Genes: ELOVL5 or ELOVL4 or ELOVL6 or ELOVL2
   Evidence: PMID 11138005, 15189125 Closed in the default model.

22. Fatty Acyl Coenzyme A Desaturase (N-C20:3CoA -> N-C20:4CoA), EC 1.14.19.1
   dihomo-gamma-linolenoyl-CoA + H+ + NADH + O2 → arachidonyl-CoA + 2 H2O + NAD+  (cytosol)
   Genes: FADS1

23. Fatty-Acyl Coenzyme A Elongation (N-C20:4CoA), EC 2.3.1.86
   arachidonyl-CoA + 5 H+ + malonyl-CoA + 4 NADPH + O2 → (7Z,10Z,13Z,16Z)-docosatetraenoyl-CoA + CO2 + CoA + 3 H2O + 4 NADP+  (cytosol)
   Genes: ELOVL5 or ELOVL4 or ELOVL6 or ELOVL2
   Evidence: PMID 11138005, 15189125 Closed in the default model.

24. Fatty Acyl Coenzyme A Desaturase (N-C22:4CoA -> N-C22:5CoA), EC 1.14.19.1
   H+ + NADH + O2 + (7Z,10Z,13Z,16Z)-docosatetraenoyl-CoA → (4Z,7Z,10Z,13Z,16Z)-docosapentaenoyl-CoA + 2 H2O + NAD+  (peroxisome) Closed in the default model.

25. Fatty Acyl Coenzyme A Desaturase (N-C22:5CoA -> N-C22:6CoA), EC 1.14.19.1
   H+ + NADH + O2 + (7Z,10Z,13Z,16Z,19Z)-docosapentaenoyl-CoA → (4Z,7Z,10Z,13Z,16Z,19Z)-docosahexaenoyl-CoA + 2 H2O + NAD+  (peroxisome) Closed in the default model.

26. Fatty Acyl Coenzyme A Synthase (N-C8:0CoA), Lumped Reaction, EC 2.3.1.86
   acetyl-CoA + 9 H+ + 3 malonyl-CoA + 6 NADPH → 3 CO2 + 3 CoA + 3 H2O + 6 NADP+ + octanoyl-CoA  (cytosol)
   Genes: FASN
   Evidence: PMID 11756679, 15507492, 2669958 Closed in the default model.

27. Fatty Acyl Coenzyme A Synthase (N-C10:0CoA), EC 2.3.1.86
   3 H+ + malonyl-CoA + 2 NADPH + octanoyl-CoA → CO2 + CoA + decanoyl-CoA + H2O + 2 NADP+  (cytosol)
   Evidence: PMID 11756679, 15507492, 2669958 Closed in the default model.

28. Fatty-Acyl Coenzyme A Synthase (N-C12:0CoA), EC 2.3.1.86
   decanoyl-CoA + 3 H+ + malonyl-CoA + 2 NADPH → CO2 + CoA + H2O + lauroyl-CoA + 2 NADP+  (cytosol)
   Evidence: PMID 11756679, 15507492 Closed in the default model.

29. Fatty-Acyl Coenzyme A Synthase (N-C14:0CoA), EC 2.3.1.86
   3 H+ + lauroyl-CoA + malonyl-CoA + 2 NADPH → CO2 + CoA + H2O + myristoyl-CoA + 2 NADP+  (cytosol)
   Evidence: PMID 11756679, 15507492, 2669958 Closed in the default model.

30. Fatty-Acyl Coenzyme A Synthase (N-C16:0CoA), EC 2.3.1.86
   3 H+ + malonyl-CoA + myristoyl-CoA + 2 NADPH → CO2 + CoA + H2O + 2 NADP+ + palmitoyl-CoA  (cytosol)
   Evidence: PMID 11756679, 15507492, 2669958 Closed in the default model.

31. Palmitoyl Coenzyme A Desaturase (N-C16:0CoA -> N-C16:1CoA), EC 1.14.19.1
   H+ + NADH + O2 + palmitoyl-CoA → 2 H2O + NAD+ + palmitoleoyl-CoA  (cytosol)
   Genes: SCD
   Evidence: PMID 14967823

32. RE3241C, EC 2.3.1.16
   H+ + malonyl-CoA + palmitoleoyl-CoA → CO2 + CoA + 3-Oxo-Cis-9-Octadecenoyl Coenzyme A  (cytosol)
   Genes: ELOVL5 or ELOVL4 or ELOVL6 or ELOVL2
   Evidence: PMID 10970790 Closed in the default model.

33. RE3242C, EC 2.3.1.16
   H+ + NADPH + 3-Oxo-Cis-9-Octadecenoyl Coenzyme A → NADP+ + 3(S)-Hydroxy-Cis-9-Octadecenoyl Coenzyme A  (cytosol)
   Evidence: PMID 10970790 Closed in the default model.

34. RE3243C, EC 4.2.1.17
   3(S)-Hydroxy-Cis-9-Octadecenoyl Coenzyme A → H2O + Trans,Cis-2,9-Octadecadienoyl Coenzyme A  (cytosol)
   Evidence: PMID 10970790, 11567032, 2114179 Closed in the default model.

35. RE3244C, EC 5.1.99.4
   H+ + NADPH + Trans,Cis-2,9-Octadecadienoyl Coenzyme A → NADP+ + oleoyl-CoA  (cytosol)
   Evidence: PMID 10970790 Closed in the default model.

36. Fatty Acyl Coenzyme A Desaturase (N-C18:1CoA -> N-C18:2CoA), EC 1.14.99.25
   H+ + NADH + O2 + oleoyl-CoA → (6Z,9Z)-octadecadienoyl-CoA + 2 H2O + NAD+  (cytosol)
   Genes: FADS2

37. Fatty-Acyl Coenzyme A Synthase (N-C18:0CoA), EC 2.3.1.86
   3 H+ + malonyl-CoA + 2 NADPH + palmitoyl-CoA → CO2 + CoA + H2O + 2 NADP+ + stearoyl-CoA  (cytosol)
   Evidence: PMID 11756679, 15507492, 2669958 Closed in the default model.

38. Stearoyl Coenzyme A Desaturase (N-C18:0CoA -> N-C18:1CoA), EC 1.14.19.1
   H+ + NADH + O2 + stearoyl-CoA → 2 H2O + NAD+ + oleoyl-CoA  (cytosol)
   Genes: SCD
   Evidence: PMID 14967823

39. Stearoyl Coenzyme A Desaturase (N-C18:0CoA -> N-C18:1CoA), EC 1.14.19.1
   H+ + NADH + O2 + stearoyl-CoA → 2 H2O + NAD+ + 11-Octadecenoyl Coenzyme A  (cytosol)
   Genes: SCD
   Evidence: PMID 14967823

40. Fatty Acyl Coenzyme A Desaturase (N-C18:1CoA -> N-C18:2CoA), EC 1.14.19.1
   H+ + NADH + O2 + 11-Octadecenoyl Coenzyme A → (6Z,9Z)-octadecadienoyl-CoA + 2 H2O + NAD+  (cytosol)
   Genes: FADS2

41. Stearoyl Coenzyme A Desaturase (N-C18:0CoA -> N-C18:1CoA), EC 1.14.19.1
   H+ + NADH + O2 + stearoyl-CoA → (2E)-octadecenoyl-CoA + 2 H2O + NAD+  (cytosol)
   Genes: SCD
   Evidence: PMID 14967823

42. Fatty Acyl Coenzyme A Desaturase (N-C18:1CoA -> N-C18:2CoA), EC 1.14.99.25
   (2E)-octadecenoyl-CoA + H+ + NADH + O2 → (6Z,9Z)-octadecadienoyl-CoA + 2 H2O + NAD+  (cytosol)
   Genes: FADS2

43. Desaturation of Myristic Acid to 9-Tetradecenoic Acid, EC 1.14.19.1
   H+ + myristoyl-CoA + NADH + O2 → 2 H2O + NAD+ + Tetradecenoyl Coenzyme A (N-C14:1)  (cytosol)
   Genes: FADS2

44. B-Ketoacyl Synthetase (Palmitate, N-C16:0), EC 2.3.1.85
   acetyl-CoA + 20 H+ + 7 malonyl-CoA + 14 NADPH → 7 CO2 + 8 CoA + 6 H2O + 14 NADP+ + palmitate  (cytosol)
   Evidence: PMID 11756679, 15507492, 2669958 Closed in the default model.

45. (3R)-3-Hydroxytetradecanoyl-[Acyl-Carrier-Protein]:NADP+ Oxidoreductase Fatty Acid Biosynthesis, EC 2.3.1.85
   HMA + NADP+ → 3-oxotetradecanoyl-[ACP] + H+ + NADPH  (cytosol)
   Genes: FASN
   Evidence: PMID 11750882, 4452359, 6137188, 7567999, 7834997, 8962082 Closed in the default model.

46. RE0569E
   H+ + malonyl-CoA + eicosanoyl-CoA → CO2 + CoA + 3-oxodocosanoyl-CoA  (extracellular)
   Genes: LOXL2
   Evidence: PMID 10479480

47. RE3241R, EC 2.3.1.16
   H+ + malonyl-CoA + palmitoleoyl-CoA → CO2 + CoA + 3-Oxo-Cis-9-Octadecenoyl Coenzyme A  (endoplasmic reticulum)
   Genes: ELOVL5 or ELOVL1 or ELOVL6 or ELOVL2
   Evidence: PMID 10970790

48. RE3242R, EC 4.2.1.17
   H+ + NADPH + 3-Oxo-Cis-9-Octadecenoyl Coenzyme A ⇌ NADP+ + 3(S)-Hydroxy-Cis-9-Octadecenoyl Coenzyme A  (endoplasmic reticulum)
   Genes: ELOVL1
   Evidence: PMID 10970790

49. RE3243R, EC 4.2.1.17
   3(S)-Hydroxy-Cis-9-Octadecenoyl Coenzyme A ⇌ H2O + Trans,Cis-2,9-Octadecadienoyl Coenzyme A  (endoplasmic reticulum)
   Genes: ELOVL1
   Evidence: PMID 10970790, 11567032, 2114179

50. RE3244R
   H+ + NADPH + Trans,Cis-2,9-Octadecadienoyl Coenzyme A ⇌ NADP+ + oleoyl-CoA  (endoplasmic reticulum)
   Genes: ELOVL1
   Evidence: PMID 10970790

51. RE3224R
   H+ + malonyl-CoA + oleoyl-CoA → CO2 + CoA + 3-oxo-11-cis-eicosenoyl-CoA  (endoplasmic reticulum)
   Genes: ELOVL5 or ELOVL1 or ELOVL6 or ELOVL2
   Evidence: PMID 10970790

52. RE3227R
   H+ + NADPH + 3-oxo-11-cis-eicosenoyl-CoA ⇌ NADP+ + 3(S)-hydroxy-11-cis-eicosenoyl-CoA  (endoplasmic reticulum)
   Genes: ELOVL1
   Evidence: PMID 10970790

53. RE3228R
   3(S)-hydroxy-11-cis-eicosenoyl-CoA ⇌ H2O + trans,cis-2,11-eicosadienoyl-CoA  (endoplasmic reticulum)
   Genes: ELOVL1
   Evidence: PMID 10970790

54. RE3229R
   H+ + NADPH + trans,cis-2,11-eicosadienoyl-CoA ⇌ (11Z)-eicosenoyl-CoA + NADP+  (endoplasmic reticulum)
   Genes: ELOVL1
   Evidence: PMID 10970790

55. RE3225R
   (11Z)-eicosenoyl-CoA + H+ + malonyl-CoA → CO2 + CoA + 3-oxo-13cis-docosenoyl-CoA  (endoplasmic reticulum)
   Genes: ELOVL5 or ELOVL1 or ELOVL6 or ELOVL2
   Evidence: PMID 10970790

56. RE3230R
   H+ + NADPH + 3-oxo-13cis-docosenoyl-CoA ⇌ NADP+ + 3(S)-hydroxy-13-cis-docosenoyl-CoA  (endoplasmic reticulum)
   Genes: ELOVL1
   Evidence: PMID 10970790

57. RE3231R
   3(S)-hydroxy-13-cis-docosenoyl-CoA ⇌ H2O + trans,cis-2,13-docosadienoyl-CoA  (endoplasmic reticulum)
   Genes: ELOVL1
   Evidence: PMID 10970790

58. RE3232R
   H+ + NADPH + trans,cis-2,13-docosadienoyl-CoA ⇌ (13Z)-docosenoyl-CoA + NADP+  (endoplasmic reticulum)
   Genes: ELOVL1
   Evidence: PMID 10970790

59. RE3226R
   (13Z)-docosenoyl-CoA + H+ + malonyl-CoA → CO2 + CoA + 3-oxo-cis-15-tetracosaenoyl-CoA  (endoplasmic reticulum)
   Genes: ELOVL5 or ELOVL1 or ELOVL6 or ELOVL2
   Evidence: PMID 10970790

60. RE3234R, EC 1.1.1.35
   H+ + NADPH + 3-oxo-cis-15-tetracosaenoyl-CoA ⇌ NADP+ + 3(S)-hydroxy-cis-15-tetracosaenoyl-CoA  (endoplasmic reticulum)
   Genes: ELOVL1
   Evidence: PMID 10970790

61. RE3235R, EC 1.1.1.35
   3(S)-hydroxy-cis-15-tetracosaenoyl-CoA ⇌ H2O + trans,cis-2,15-tetracosadienoyl-CoA  (endoplasmic reticulum)
   Genes: ELOVL1
   Evidence: PMID 10970790

62. RE3236R
   H+ + NADPH + trans,cis-2,15-tetracosadienoyl-CoA ⇌ (15Z)-tetracosenoyl-CoA + NADP+  (endoplasmic reticulum)
   Genes: ELOVL1
   Evidence: PMID 10970790

Genes: ACOT7, ACOT2, PPT1, BAAT, ACOT4, ACOT1, ACOT6, PPT2, EGFL8, FASN, MCAT, OLAH, SCD, FADS2, FADS1, ELOVL5, ELOVL4, ELOVL6, ELOVL2, OXSM, LOXL2, ELOVL1

Subsystem: Fatty acid biosynthesis